# Purine metabolism - Cupriavidus sp. DF5525
KEGG pathway cupd00230
Organism: Cupriavidus sp. DF5525 (Prokaryotes > Bacteria > Betaproteobacteria > Cupriavidus)
Genes are placed on KEGG's reference pathway by orthology. The organism may not use every step.
Only part of this genome's gene assignments is listed here.
Class: Metabolism > Nucleotide metabolism

[De novo purine biosynthesis, PRPP + glutamine => IMP (module M00048, complete in this genome)]
(1) 5-Phospho-alpha-D-ribose 1-diphosphate + L-Glutamine => 5-Phosphoribosylamine. 5-Phosphoribosylamine + Diphosphate + L-Glutamate <=> L-Glutamine + 5-Phospho-alpha-D-ribose 1-diphosphate + H2O (R01072, EC 2.4.2.14). Catalysed by amidophosphoribosyltransferase: purF (ABNX08_015410).
(2) 5-Phosphoribosylamine => 5'-Phosphoribosylglycinamide. Reaction R04144.
(3) 5'-Phosphoribosylglycinamide => 5'-Phosphoribosyl-N-formylglycinamide. Reaction R04325 or R06974.
(4) 5'-Phosphoribosyl-N-formylglycinamide => 2-(Formamido)-N1-(5'-phosphoribosyl)acetamidine. ATP + 5'-Phosphoribosyl-N-formylglycinamide + L-Glutamine + H2O <=> ADP + Orthophosphate + 2-(Formamido)-N1-(5'-phosphoribosyl)acetamidine + L-Glutamate (R04463, EC 6.3.5.3). Catalysed by phosphoribosylformylglycinamidine synthase: purL (ABNX08_007545).
(5) 2-(Formamido)-N1-(5'-phosphoribosyl)acetamidine => Aminoimidazole ribotide. ATP + 2-(Formamido)-N1-(5'-phosphoribosyl)acetamidine <=> ADP + Orthophosphate + Aminoimidazole ribotide (R04208, EC 6.3.3.1). Catalysed by phosphoribosylformylglycinamidine cyclo-ligase: purM (ABNX08_017945).
(6) Aminoimidazole ribotide => 5-Carboxyamino-1-(5-phospho-D-ribosyl)imidazole. Reaction R07404.
(7) 5-Carboxyamino-1-(5-phospho-D-ribosyl)imidazole <=> 1-(5-Phospho-D-ribosyl)-5-amino-4-imidazolecarboxylate. Reaction R07405.
(8) 1-(5-Phospho-D-ribosyl)-5-amino-4-imidazolecarboxylate <=> 1-(5'-Phosphoribosyl)-5-amino-4-(N-succinocarboxamide)-imidazole. Reaction R04591.
(9) 1-(5'-Phosphoribosyl)-5-amino-4-(N-succinocarboxamide)-imidazole <=> 1-(5'-Phosphoribosyl)-5-amino-4-imidazolecarboxamide. 1-(5'-Phosphoribosyl)-5-amino-4-(N-succinocarboxamide)-imidazole <=> Fumarate + 1-(5'-Phosphoribosyl)-5-amino-4-imidazolecarboxamide (R04559, EC 4.3.2.2). Catalysed by adenylosuccinate lyase: purB (ABNX08_018185).
(10) 1-(5'-Phosphoribosyl)-5-amino-4-imidazolecarboxamide => 1-(5'-Phosphoribosyl)-5-formamido-4-imidazolecarboxamide. 10-Formyltetrahydrofolate + 1-(5'-Phosphoribosyl)-5-amino-4-imidazolecarboxamide <=> Tetrahydrofolate + 1-(5'-Phosphoribosyl)-5-formamido-4-imidazolecarboxamide (R04560, EC 2.1.2.3). Catalysed by phosphoribosylaminoimidazolecarboxamide formyltransferase / IMP cyclohydrolase: purH (ABNX08_002425).
(11) 1-(5'-Phosphoribosyl)-5-formamido-4-imidazolecarboxamide <=> IMP. IMP + H2O <=> 1-(5'-Phosphoribosyl)-5-formamido-4-imidazolecarboxamide (R01127, EC 3.5.4.10). Catalysed by phosphoribosylaminoimidazolecarboxamide formyltransferase / IMP cyclohydrolase: purH.

[Further reactions]
* IMP => Inosine. IMP + H2O <=> Inosine + Orthophosphate (R01126, EC 3.1.3.5). Catalysed by 5'/3'-nucleotidase: surE (ABNX08_014330).
* AMP => Adenosine. AMP + H2O <=> Adenosine + Orthophosphate (R00183, EC 3.1.3.5). Catalysed by 5'/3'-nucleotidase: surE.
* 5-Hydroxy-2-oxo-4-ureido-2,5-dihydro-1H-imidazole-5-carboxylate => (S)-Allantoin. 5-Hydroxy-2-oxo-4-ureido-2,5-dihydro-1H-imidazole-5-carboxylate <=> (S)-Allantoin + CO2 (R06604, EC 4.1.1.97). Catalysed by 2-oxo-4-hydroxy-4-carboxy-5-ureidoimidazoline decarboxylase: uraD (ABNX08_004745), uraD (ABNX08_029995).
* (S)-Allantoin <=> Allantoate. (S)-Allantoin + H2O <=> Allantoate (R02425, EC 3.5.2.5). Catalysed by allantoinase: puuE (ABNX08_004750), puuE (ABNX08_031770).
* N6-(1,2-Dicarboxyethyl)-AMP => AMP. N6-(1,2-Dicarboxyethyl)-AMP <=> Fumarate + AMP (R01083, EC 4.3.2.2). Catalysed by adenylosuccinate lyase: purB.
* GMP => Guanosine. GMP + H2O <=> Guanosine + Orthophosphate (R01227, EC 3.1.3.5). Catalysed by 5'/3'-nucleotidase: surE.
* dAMP <=> Deoxyadenosine. dAMP + H2O <=> Deoxyadenosine + Orthophosphate (R02088, EC 3.1.3.5). Catalysed by 5'/3'-nucleotidase: surE.
* Xanthosine 5'-phosphate => Xanthosine. Xanthosine 5'-phosphate + H2O <=> Xanthosine + Orthophosphate (R02719, EC 3.1.3.5). Catalysed by 5'/3'-nucleotidase: surE.
* Urea => HCO3- + Ammonia. Urea + 2 H2O <=> HCO3- + 2 Ammonia (R13420, EC 3.5.1.5). Catalysed by urease subunit alpha: ureC (ABNX08_005145).
* dGMP <=> Deoxyguanosine. dGMP + H2O <=> Deoxyguanosine + Orthophosphate (R01968, EC 3.1.3.5). Catalysed by 5'/3'-nucleotidase: surE.
* N6-Succino-2-amino-2'-deoxyadenylate => dZMP. N6-Succino-2-amino-2'-deoxyadenylate <=> dZMP + Fumarate (R12851, EC 4.3.2.2). Catalysed by adenylosuccinate lyase: purB.
* 3'-AMP => Adenosine. 3'-AMP + H2O <=> Adenosine + Orthophosphate (R01562, EC 3.1.3.6). Catalysed by 5'/3'-nucleotidase: surE.
* Guanosine 3'-phosphate => Guanosine. Guanosine 3'-phosphate + H2O <=> Guanosine + Orthophosphate (R02148, EC 3.1.3.6). Catalysed by 5'/3'-nucleotidase: surE.
* Sulfate => Adenylyl sulfate. ATP + Sulfate <=> Diphosphate + Adenylyl sulfate (R00529, EC 2.7.7.4). Catalysed by sulfate adenylyltransferase subunit 2: cysD (ABNX08_017550).

[Modules complete in this genome]
* De novo purine biosynthesis, PRPP + glutamine => IMP (M00048)
* Adenine ribonucleotide biosynthesis, IMP => ADP,ATP (M00049)
